1496.17322.PATRIC.KEGGprot.bhi (csbl/cdifficile_diet_interactions): Ascorbate and aldarate metabolism
Organism: an organism or community that the file does not name
5 reactions and 15 genes.
The model file names no subsystems; reactions are grouped by the subsystem or pathway that their identifiers have in BiGG, VMH, KEGG or MetaCyc, so a group may be only a fragment of its pathway.
Identifiers like cdf:CD630_22060 are KEGG genes, often of other species, which seem to stand in for this genome's matching genes.

- Glucurone + 2 H2O + NAD ⇌ D-Glucarate + NADH + 3 H+ in the cytosol. D-Glucuronolactone:NAD+ oxidoreductase (EC 1.2.1.3), encoded by cdf:CD630_22060.
- L-Ascorbate + Protein N-pros-phosphohistidine ⇌ L-Ascorbate 6-phosphate + Protein histidine in the cytosol. rxn07486 (EC 2.7.1.69), encoded by crn:CAR_c15250 or stb:SGPB_1907 or jpo:G7058_03720 or cdf:CD630_36290 or pih:UB51_09680 or cdc:CD196_2392 or cdf:CD630_36300 or blh:BaLi_c05120 or bcir:C2I06_15950 or cdf:CD630_25550 or dpm:FNV33_02195.
- L-Galactose + NAD ⇌ L-Galactono-1,4-lactone + NADH + H+ in the cytosol. L-Galactose:Nad+ 1-Oxidoreductase (EC 1.1.1.122, 1.1.1.316), encoded by pbk:Back11_08380 or rxy:Rxyl_3006.
- 5-Dehydro-4-deoxy-D-glucarate ⇌ Pyruvate + Tartronate semialdehyde in the cytosol. 5-Dehydro-4-deoxy-D-glucarate tartronate-semialdehyde-lyase (EC 4.1.2.20), encoded by cdc:CD196_1881.
- Pyruvate + Tartronate semialdehyde ⇌ 2-Dehydro-3-deoxy-D-glucarate in the cytosol. rxn02346 (EC 4.1.2.20), encoded by cdc:CD196_1881.